model_1 (rafaefarrukh/BSc_Thesis): Membrane Lipid Metabolism
Organism: an organism or community that the file does not name
32 reactions and 21 genes.
The model file names no subsystems; reactions are grouped by the subsystem or pathway that their identifiers have in BiGG, VMH, KEGG or MetaCyc, so a group may be only a fragment of its pathway.

1. 3-cis-2-trans-enoyl-CoA isomerase, EC 5.3.3.8
   Tetradecenoyl-CoA (n-C14:1CoA) <=> Trans-Tetradec-2-enoyl-CoA  (cytosol)
   Genes: BHNFPM_01622
   MetaNetX MNXR96940

2. 3-hydroxyacyl-CoA dehydratase (3-hydroxytetradecanoyl-CoA), EC 4.2.1.17, 4.2.1.74
   (S)-3-Hydroxytetradecanoyl-CoA <=> H2O + Trans-Tetradec-2-enoyl-CoA  (cytosol)
   Genes: BHNFPM_00524 or BHNFPM_01622 or BHNFPM_01656 or BHNFPM_03168
   Rhea 31171, 31172; KEGG R04740; MetaNetX MNXR97891

3. 3-cis-2-trans-enoyl-CoA isomerase, EC 5.3.3.8
   Hexadecenoyl-CoA (n-C16:1CoA) <=> Trans-Hexadec-2-enoyl-CoA  (cytosol)
   Genes: BHNFPM_01622
   MetaNetX MNXR96941

4. 3-hydroxyacyl-CoA dehydratase (3-hydroxyhexadecanoyl-CoA), EC 4.2.1.17, 4.2.1.74
   (S)-3-Hydroxyhexadecanoyl-CoA <=> H2O + Trans-Hexadec-2-enoyl-CoA  (cytosol)
   Genes: BHNFPM_00524 or BHNFPM_01622 or BHNFPM_01656 or BHNFPM_03168
   Rhea 31163, 31164; KEGG R04738; MetaNetX MNXR97892

5. 3-cis-2-trans-enoyl-CoA isomerase, EC 5.3.3.8
   Octadecenoyl-CoA (n-C18:1CoA) <=> Trans-Octadec-2-enoyl-CoA  (cytosol)
   Genes: BHNFPM_01622
   MetaNetX MNXR96942

6. 3-hydroxyacyl-CoA dehydratase (3-hydroxyoctadecanoyl-CoA), EC 4.2.1.134, 4.2.1.17
   (S)-3-Hydroxyoctadecanoyl-CoA <=> H2O + Trans-Octadec-2-enoyl-CoA  (cytosol)
   Genes: BHNFPM_00524 or BHNFPM_01622
   MetaNetX MNXR97893

7. 3-hydroxyacyl-CoA dehydrogenase (3-oxotetradecanoyl-CoA), EC 1.1.1.211, 1.1.1.35
   3-Oxotetradecanoyl-CoA + H+ + NADH <=> (S)-3-Hydroxytetradecanoyl-CoA + NAD+  (cytosol)
   Genes: BHNFPM_00527 or BHNFPM_03513
   Rhea 31167, 31168; KEGG R04739; MetaNetX MNXR100547

8. 3-hydroxyacyl-CoA dehydratase (3-hydroxypentanoyl-CoA)
   3-Hydroxypentoyl-CoA <=> H2O + Pent-2-enoyl-CoA  (cytosol)
   Genes: BHNFPM_00524 or BHNFPM_01622
   MetaNetX MNXR105198

9. Acetyl-CoA C-acetyltransferase, EC 2.3.1.9
   2 Acetyl-CoA <=> Acetoacetyl-CoA + CoA  (cytosol)
   Genes: BHNFPM_00528 or BHNFPM_01771 or BHNFPM_02793 or BHNFPM_04193 or BHNFPM_04382
   Rhea 21036, 21037; KEGG R00238; MetaNetX MNXR95194

10. 3-hydroxyacyl-CoA dehydrogenase (acetoacetyl-CoA), EC 1.1.1.35
   Acetoacetyl-CoA + H+ + NADH => (S)-3-Hydroxybutanoyl-CoA + NAD+  (cytosol)
   Genes: BHNFPM_00527
   Rhea 30799, 30800; KEGG R01975; MetaNetX MNXR100541 Closed in the default model.

11. 3-hydroxyacyl-CoA dehydratase (3-hydroxybutanoyl-CoA), EC 4.2.1.150, 4.2.1.17, 4.2.1.55
   (S)-3-Hydroxybutanoyl-CoA <=> Crotonoyl-CoA + H2O  (cytosol)
   Genes: BHNFPM_00524 or BHNFPM_01622
   Rhea 26558, 26559; KEGG R03026; MetaNetX MNXR97883

12. Acyl-CoA dehydrogenase (butanoyl-CoA)
   Crotonoyl-CoA + FADH2 => Butanoyl-CoA + FAD  (cytosol)
   Genes: BHNFPM_03166

13. Acetyl-CoA C-acyltransferase (butanoyl-CoA) (r), EC 2.3.1.16, 2.3.1.9
   Acetyl-CoA + Butanoyl-CoA <=> 3-Oxohexanoyl-CoA + CoA  (cytosol)
   Genes: BHNFPM_03512
   Rhea 31111, 31112; KEGG R01177; MetaNetX MNXR95196

14. 3-hydroxyacyl-CoA dehydrogenase (3-oxohexanoyl-CoA), EC 1.1.1.211, 1.1.1.35
   3-Oxohexanoyl-CoA + H+ + NADH <=> (S)-3-Hydroxyhexanoyl-CoA + NAD+  (cytosol)
   Genes: BHNFPM_00527 or BHNFPM_03513
   Rhea 31143, 31144; KEGG R04748; MetaNetX MNXR100543

15. 3-hydroxyacyl-CoA dehydratase (3-hydroxyhexanoyl-CoA), EC 4.2.1.17, 4.2.1.74
   (S)-3-Hydroxyhexanoyl-CoA <=> H2O + Trans-Hex-2-enoyl-CoA  (cytosol)
   Genes: BHNFPM_00524 or BHNFPM_01622 or BHNFPM_01656 or BHNFPM_03168
   Rhea 30547, 30548; KEGG R04749; MetaNetX MNXR97886

16. 3-hydroxyacyl-CoA dehydrogenase (acetoacetyl-CoA), EC 1.1.1.35
   (S)-3-Hydroxybutanoyl-CoA + NAD+ => Acetoacetyl-CoA + H+ + NADH  (cytosol)
   Genes: BHNFPM_00527
   Rhea 30799, 30800; KEGG R01975; MetaNetX MNXR100541 Closed in the default model.

17. Acetyl-CoA C-acyltransferase (hexanoyl-CoA) (r), EC 2.3.1.9
   Acetyl-CoA + Hexanoyl-CoA (n-C6:0CoA) <=> 3-Oxooctanoyl-CoA + CoA  (cytosol)
   Genes: BHNFPM_03512
   MetaNetX MNXR95197

18. 3-hydroxyacyl-CoA dehydrogenase (3-oxooctanoyl-CoA), EC 1.1.1.211, 1.1.1.35
   3-Oxooctanoyl-CoA + H+ + NADH <=> (S)-3-Hydroxyoctanoyl-CoA + NAD+  (cytosol)
   Genes: BHNFPM_00527 or BHNFPM_03513
   Rhea 31195, 31196; KEGG R04745; MetaNetX MNXR100544

19. 3-hydroxyacyl-CoA dehydratase (3-hydroxyoctanoyl-CoA), EC 4.2.1.17, 4.2.1.74
   (S)-3-Hydroxyoctanoyl-CoA <=> H2O + Trans-Oct-2-enoyl-CoA  (cytosol)
   Genes: BHNFPM_00524 or BHNFPM_01622 or BHNFPM_01656 or BHNFPM_03168
   Rhea 31199, 31200; KEGG R04746; MetaNetX MNXR97888

20. Acetyl-CoA C-acyltransferase (octanoyl-CoA) (r), EC 2.3.1.16, 2.3.1.9
   Acetyl-CoA + Octanoyl-CoA (n-C8:0CoA) <=> 3-Oxodecanoyl-CoA + CoA  (cytosol)
   Genes: BHNFPM_03512
   Rhea 31087, 31088; KEGG R03778; MetaNetX MNXR95198

21. 3-hydroxyacyl-CoA dehydrogenase (3-oxodecanoyl-CoA), EC 1.1.1.211, 1.1.1.35
   3-Oxodecanoyl-CoA + H+ + NADH <=> (S)-3-Hydroxydecanoyl-CoA + NAD+  (cytosol)
   Genes: BHNFPM_00527 or BHNFPM_03513
   Rhea 31187, 31188; KEGG R04743; MetaNetX MNXR100545

22. 3-hydroxyacyl-CoA dehydratase (3-hydroxydecanoyl-CoA), EC 4.2.1.17, 4.2.1.74
   (S)-3-Hydroxydecanoyl-CoA <=> Trans-Dec-2-enoyl-CoA + H2O  (cytosol)
   Genes: BHNFPM_00524 or BHNFPM_01622 or BHNFPM_01656 or BHNFPM_03168
   Rhea 31191, 31192; KEGG R04744; MetaNetX MNXR97889

23. Acetyl-CoA C-acyltransferase (decanoyl-CoA) (r), EC 2.3.1.9
   Acetyl-CoA + Decanoyl-CoA (n-C10:0CoA) <=> 3-Oxododecanoyl-CoA + CoA  (cytosol)
   Genes: BHNFPM_04382
   MetaNetX MNXR95199

24. 3-hydroxyacyl-CoA dehydrogenase (3-oxododecanoyl-CoA), EC 1.1.1.211, 1.1.1.35
   3-Oxododecanoyl-CoA + H+ + NADH <=> (S)-3-Hydroxydodecanoyl-CoA + NAD+  (cytosol)
   Genes: BHNFPM_00527 or BHNFPM_03513
   Rhea 31179, 31180; KEGG R04741; MetaNetX MNXR100546

25. 3-hydroxyacyl-CoA dehydratase (3-hydroxydodecanoyl-CoA), EC 4.2.1.17, 4.2.1.74
   (S)-3-Hydroxydodecanoyl-CoA <=> Trans-Dodec-2-enoyl-CoA + H2O  (cytosol)
   Genes: BHNFPM_00524 or BHNFPM_01622
   Rhea 31075, 31076; KEGG R04170; MetaNetX MNXR97890

26. Acetyl-CoA C-acyltransferase (tetradecanoyl-CoA) (r), EC 2.3.1.155, 2.3.1.16, 2.3.1.9
   Acetyl-CoA + Tetradecanoyl-CoA (n-C14:0CoA) <=> 3-Oxohexadecanoyl-CoA + CoA  (cytosol)
   Genes: BHNFPM_03512
   Rhea 18161, 18162; KEGG R03991; MetaNetX MNXR95203

27. 3-hydroxyacyl-CoA dehydrogenase (3-oxohexadecanoyl-CoA), EC 1.1.1.211, 1.1.1.35
   3-Oxohexadecanoyl-CoA + H+ + NADH <=> (S)-3-Hydroxyhexadecanoyl-CoA + NAD+  (cytosol)
   Genes: BHNFPM_00527 or BHNFPM_03513
   Rhea 31159, 31160; KEGG R04737; MetaNetX MNXR100548

28. Acetyl-CoA acyltransferase (hexadecanoyl-CoA), (r)
   3-Oxooctadecanoyl-CoA + CoA <=> Acetyl-CoA + Palmitoyl-CoA (n-C16:0CoA)  (cytosol)
   Rhea 35279, 35280; MetaNetX MNXR95204

29. Acetyl-CoA carboxylase, EC 6.4.1.2
   Acetyl-CoA + ATP + Bicarbonate => ADP + H+ + Malonyl CoA + Phosphate  (cytosol)
   Genes: BHNFPM_01926 or BHNFPM_02687 or (BHNFPM_02817 and BHNFPM_02853 and BHNFPM_02854 and BHNFPM_03216 and BHNFPM_03217)
   Rhea 11308, 11309; KEGG R00742; MetaNetX MNXR95219

30. Acetyl-CoA:oxalate CoA-transferase
   Acetyl-CoA + Oxalate <=> Acetate + Oxalyl-CoA  (cytosol)
   Genes: BHNFPM_03890

31. 3-hydroxyacyl-CoA dehydrogenase (3-oxooctadecanoyl-CoA), peroxisomal, EC 1.1.1.35
   3-Oxooctadecanoyl-CoA + H+ + NADH => (S)-3-Hydroxyoctadecanoyl-CoA + NAD+  (cytosol)
   Genes: BHNFPM_00527
   MetaNetX MNXR100549 Closed in the default model.

32. 3-hydroxyacyl-CoA dehydrogenase (3-oxooctadecanoyl-CoA), EC 1.1.1.35
   (S)-3-Hydroxyoctadecanoyl-CoA + NAD+ => 3-Oxooctadecanoyl-CoA + H+ + NADH  (cytosol)
   Genes: BHNFPM_00524
   MetaNetX MNXR100549 Closed in the default model.